A KEGG organism pathway
Organism: Magnetospira sp. QH-2 (Prokaryotes > Bacteria > Alphaproteobacteria > Magnetospira)
Genes are placed on KEGG's reference pathway by orthology. The organism may not use every step.

Reaction sequence 1
Step 1: Acetyl-[acyl-carrier protein] + Malonyl-[acyl-carrier protein] => Acetoacetyl-[acp]. Acetyl-[acyl-carrier protein] + Malonyl-[acyl-carrier protein] <=> Acetoacetyl-[acp] + CO2 + Acyl-carrier protein (R04355, EC 2.3.1.179). Catalysed by 3-oxoacyl-[acyl-carrier-protein] synthase II: fabF (MGMAQ_2564).
Step 2: Acetoacetyl-[acp] => (3R)-3-Hydroxybutanoyl-[acyl-carrier protein]. (3R)-3-Hydroxybutanoyl-[acyl-carrier protein] + NADP+ <=> Acetoacetyl-[acp] + NADPH + H+ (R04533, EC 1.1.1.100). Catalysed by 3-oxoacyl-[acyl-carrier protein] reductase: fabG (MGMAQ_2566), MGMAQ_3683, MGMAQ_3710.
Step 3: (3R)-3-Hydroxybutanoyl-[acyl-carrier protein] => But-2-enoyl-[acyl-carrier protein]. (3R)-3-Hydroxybutanoyl-[acyl-carrier protein] <=> But-2-enoyl-[acyl-carrier protein] + H2O (R04428, EC 4.2.1.59). Catalysed by 3-hydroxyacyl-[acyl-carrier-protein] dehydratase: fabZ (MGMAQ_2085).
Step 4: But-2-enoyl-[acyl-carrier protein] => Butyryl-[acp]. Butyryl-[acp] + NAD+ <=> But-2-enoyl-[acyl-carrier protein] + NADH + H+ (R04429, EC 1.3.1.9). Catalysed by enoyl-[acyl-carrier protein] reductase I: fabI (MGMAQ_0734); enoyl-[acyl-carrier protein] reductase II: MGMAQ_1263. Alternatively: Butyryl-[acp] + NADP+ <=> But-2-enoyl-[acyl-carrier protein] + NADPH + H+ (R04430, EC 1.3.1.10). Catalysed by enoyl-[acyl-carrier protein] reductase I: fabI.
Step 5: Butyryl-[acp] + Malonyl-[acyl-carrier protein] => 3-Oxohexanoyl-[acp]. Butyryl-[acp] + Malonyl-[acyl-carrier protein] <=> 3-Oxohexanoyl-[acp] + CO2 + Acyl-carrier protein (R04952, EC 2.3.1.179). Catalysed by 3-oxoacyl-[acyl-carrier-protein] synthase II: fabF.
Step 6: 3-Oxohexanoyl-[acp] => (3R)-3-Hydroxyhexanoyl-[acyl-carrier protein]. (3R)-3-Hydroxyhexanoyl-[acyl-carrier protein] + NADP+ <=> 3-Oxohexanoyl-[acp] + NADPH + H+ (R04953, EC 1.1.1.100). Catalysed by 3-oxoacyl-[acyl-carrier protein] reductase: fabG, MGMAQ_3683, MGMAQ_3710.
Step 7: (3R)-3-Hydroxyhexanoyl-[acyl-carrier protein] => trans-Hex-2-enoyl-[acp]. (3R)-3-Hydroxyhexanoyl-[acyl-carrier protein] <=> trans-Hex-2-enoyl-[acp] + H2O (R04954, EC 4.2.1.59). Catalysed by 3-hydroxyacyl-[acyl-carrier-protein] dehydratase: fabZ.
Step 8: trans-Hex-2-enoyl-[acp] => Hexanoyl-[acp]. Hexanoyl-[acp] + NAD+ <=> trans-Hex-2-enoyl-[acp] + NADH + H+ (R04955, EC 1.3.1.9). Catalysed by enoyl-[acyl-carrier protein] reductase I: fabI; enoyl-[acyl-carrier protein] reductase II: MGMAQ_1263. Alternatively: Hexanoyl-[acp] + NADP+ <=> trans-Hex-2-enoyl-[acp] + NADPH + H+ (R04956, EC 1.3.1.10). Catalysed by enoyl-[acyl-carrier protein] reductase I: fabI.
Step 9: Hexanoyl-[acp] + Malonyl-[acyl-carrier protein] => 3-Oxooctanoyl-[acp]. Hexanoyl-[acp] + Malonyl-[acyl-carrier protein] <=> 3-Oxooctanoyl-[acp] + CO2 + Acyl-carrier protein (R04957, EC 2.3.1.179). Catalysed by 3-oxoacyl-[acyl-carrier-protein] synthase II: fabF.
Step 10: 3-Oxooctanoyl-[acp] => (3R)-3-Hydroxyoctanoyl-[acyl-carrier protein]. (3R)-3-Hydroxyoctanoyl-[acyl-carrier protein] + NADP+ <=> 3-Oxooctanoyl-[acp] + NADPH + H+ (R04536, EC 1.1.1.100). Catalysed by 3-oxoacyl-[acyl-carrier protein] reductase: fabG, MGMAQ_3683, MGMAQ_3710.
Step 11: (3R)-3-Hydroxyoctanoyl-[acyl-carrier protein] => trans-Oct-2-enoyl-[acp]. (3R)-3-Hydroxyoctanoyl-[acyl-carrier protein] <=> trans-Oct-2-enoyl-[acp] + H2O (R04537, EC 4.2.1.59). Catalysed by 3-hydroxyacyl-[acyl-carrier-protein] dehydratase: fabZ.
Step 12: trans-Oct-2-enoyl-[acp] => Octanoyl-[acp]. Octanoyl-[acp] + NAD+ <=> trans-Oct-2-enoyl-[acp] + NADH + H+ (R04958, EC 1.3.1.9). Catalysed by enoyl-[acyl-carrier protein] reductase I: fabI; enoyl-[acyl-carrier protein] reductase II: MGMAQ_1263. Alternatively: Octanoyl-[acp] + NADP+ <=> trans-Oct-2-enoyl-[acp] + NADPH + H+ (R04959, EC 1.3.1.10). Catalysed by enoyl-[acyl-carrier protein] reductase I: fabI.
Step 13: Octanoyl-[acp] + Malonyl-[acyl-carrier protein] => 3-Oxodecanoyl-[acp]. Octanoyl-[acp] + Malonyl-[acyl-carrier protein] <=> 3-Oxodecanoyl-[acp] + CO2 + Acyl-carrier protein (R04960, EC 2.3.1.179). Catalysed by 3-oxoacyl-[acyl-carrier-protein] synthase II: fabF.
Step 14: 3-Oxodecanoyl-[acp] => (3R)-3-Hydroxydecanoyl-[acyl-carrier protein]. (3R)-3-Hydroxydecanoyl-[acyl-carrier protein] + NADP+ <=> 3-Oxodecanoyl-[acp] + NADPH (R04534, EC 1.1.1.100). Catalysed by 3-oxoacyl-[acyl-carrier protein] reductase: fabG, MGMAQ_3683, MGMAQ_3710.
Step 15: (3R)-3-Hydroxydecanoyl-[acyl-carrier protein] => trans-Dec-2-enoyl-[acp]. (3R)-3-Hydroxydecanoyl-[acyl-carrier protein] <=> trans-Dec-2-enoyl-[acp] + H2O (R04535, EC 4.2.1.59). Catalysed by 3-hydroxyacyl-[acyl-carrier-protein] dehydratase: fabZ.
Step 16: trans-Dec-2-enoyl-[acp] => Decanoyl-[acp]. Decanoyl-[acp] + NAD+ <=> trans-Dec-2-enoyl-[acp] + NADH + H+ (R04961, EC 1.3.1.9). Catalysed by enoyl-[acyl-carrier protein] reductase I: fabI; enoyl-[acyl-carrier protein] reductase II: MGMAQ_1263. Alternatively: Decanoyl-[acp] + NADP+ <=> trans-Dec-2-enoyl-[acp] + NADPH + H+ (R04962, EC 1.3.1.10). Catalysed by enoyl-[acyl-carrier protein] reductase I: fabI.
Step 17: Decanoyl-[acp] + Malonyl-[acyl-carrier protein] => 3-Oxododecanoyl-[acp]. Decanoyl-[acp] + Malonyl-[acyl-carrier protein] <=> 3-Oxododecanoyl-[acp] + CO2 + Acyl-carrier protein (R04963, EC 2.3.1.179). Catalysed by 3-oxoacyl-[acyl-carrier-protein] synthase II: fabF.
Step 18: 3-Oxododecanoyl-[acp] => (3R)-3-Hydroxydodecanoyl-[acyl-carrier protein]. (3R)-3-Hydroxydodecanoyl-[acyl-carrier protein] + NADP+ <=> 3-Oxododecanoyl-[acp] + NADPH + H+ (R04964, EC 1.1.1.100). Catalysed by 3-oxoacyl-[acyl-carrier protein] reductase: fabG, MGMAQ_3683, MGMAQ_3710.
Step 19: (3R)-3-Hydroxydodecanoyl-[acyl-carrier protein] => trans-Dodec-2-enoyl-[acp]. (3R)-3-Hydroxydodecanoyl-[acyl-carrier protein] <=> trans-Dodec-2-enoyl-[acp] + H2O (R04965, EC 4.2.1.59). Catalysed by 3-hydroxyacyl-[acyl-carrier-protein] dehydratase: fabZ.
Step 20: trans-Dodec-2-enoyl-[acp] => Dodecanoyl-[acyl-carrier protein]. Dodecanoyl-[acyl-carrier protein] + NAD+ <=> trans-Dodec-2-enoyl-[acp] + NADH + H+ (R04724, EC 1.3.1.9). Catalysed by enoyl-[acyl-carrier protein] reductase I: fabI; enoyl-[acyl-carrier protein] reductase II: MGMAQ_1263. Alternatively: Dodecanoyl-[acyl-carrier protein] + NADP+ <=> trans-Dodec-2-enoyl-[acp] + NADPH + H+ (R04725, EC 1.3.1.10). Catalysed by enoyl-[acyl-carrier protein] reductase I: fabI.
Step 21: Dodecanoyl-[acyl-carrier protein] + Malonyl-[acyl-carrier protein] => 3-Oxotetradecanoyl-[acp]. Dodecanoyl-[acyl-carrier protein] + Malonyl-[acyl-carrier protein] <=> 3-Oxotetradecanoyl-[acp] + CO2 + Acyl-carrier protein (R04726, EC 2.3.1.179). Catalysed by 3-oxoacyl-[acyl-carrier-protein] synthase II: fabF.
Step 22: 3-Oxotetradecanoyl-[acp] => (3R)-3-Hydroxytetradecanoyl-[acyl-carrier protein]. (3R)-3-Hydroxytetradecanoyl-[acyl-carrier protein] + NADP+ <=> 3-Oxotetradecanoyl-[acp] + NADPH + H+ (R04566, EC 1.1.1.100). Catalysed by 3-oxoacyl-[acyl-carrier protein] reductase: fabG, MGMAQ_3683, MGMAQ_3710.
Step 23: (3R)-3-Hydroxytetradecanoyl-[acyl-carrier protein] => trans-Tetradec-2-enoyl-[acp]. (3R)-3-Hydroxytetradecanoyl-[acyl-carrier protein] <=> trans-Tetradec-2-enoyl-[acp] + H2O (R04568, EC 4.2.1.59). Catalysed by 3-hydroxyacyl-[acyl-carrier-protein] dehydratase: fabZ.
Step 24: trans-Tetradec-2-enoyl-[acp] => Tetradecanoyl-[acp]. Tetradecanoyl-[acp] + NAD+ <=> trans-Tetradec-2-enoyl-[acp] + NADH + H+ (R04966, EC 1.3.1.9). Catalysed by enoyl-[acyl-carrier protein] reductase I: fabI; enoyl-[acyl-carrier protein] reductase II: MGMAQ_1263. Alternatively: Tetradecanoyl-[acp] + NADP+ <=> trans-Tetradec-2-enoyl-[acp] + NADPH + H+ (R04967, EC 1.3.1.10). Catalysed by enoyl-[acyl-carrier protein] reductase I: fabI.
Step 25: Tetradecanoyl-[acp] + Malonyl-[acyl-carrier protein] => 3-Oxohexadecanoyl-[acp]. Tetradecanoyl-[acp] + Malonyl-[acyl-carrier protein] <=> 3-Oxohexadecanoyl-[acp] + CO2 + Acyl-carrier protein (R04968, EC 2.3.1.179). Catalysed by 3-oxoacyl-[acyl-carrier-protein] synthase II: fabF.
Step 26: 3-Oxohexadecanoyl-[acp] => (3R)-3-Hydroxypalmitoyl-[acyl-carrier protein]. (3R)-3-Hydroxypalmitoyl-[acyl-carrier protein] + NADP+ <=> 3-Oxohexadecanoyl-[acp] + NADPH + H+ (R04543, EC 1.1.1.100). Catalysed by 3-oxoacyl-[acyl-carrier protein] reductase: fabG, MGMAQ_3683, MGMAQ_3710.
Step 27: (3R)-3-Hydroxypalmitoyl-[acyl-carrier protein] => trans-Hexadec-2-enoyl-[acp]. (3R)-3-Hydroxypalmitoyl-[acyl-carrier protein] <=> trans-Hexadec-2-enoyl-[acp] + H2O (R04544, EC 4.2.1.59). Catalysed by 3-hydroxyacyl-[acyl-carrier-protein] dehydratase: fabZ.
Step 28: trans-Hexadec-2-enoyl-[acp] => Hexadecanoyl-[acp]. Hexadecanoyl-[acp] + NAD+ <=> trans-Hexadec-2-enoyl-[acp] + NADH + H+ (R04969, EC 1.3.1.9). Catalysed by enoyl-[acyl-carrier protein] reductase I: fabI; enoyl-[acyl-carrier protein] reductase II: MGMAQ_1263. Alternatively: Hexadecanoyl-[acp] + NADP+ <=> trans-Hexadec-2-enoyl-[acp] + NADPH + H+ (R04970, EC 1.3.1.10). Catalysed by enoyl-[acyl-carrier protein] reductase I: fabI.

Reaction sequence 2
Step 1: Palmitoyl-CoA => trans-Hexadec-2-enoyl-CoA. Palmitoyl-CoA + FAD <=> trans-Hexadec-2-enoyl-CoA + FADH2 (R01279, EC 1.3.99.-). Catalysed by acyl-CoA dehydrogenase: fadE (MGMAQ_1328).
Step 2: trans-Hexadec-2-enoyl-CoA <=> (S)-3-Hydroxyhexadecanoyl-CoA. (S)-3-Hydroxyhexadecanoyl-CoA <=> trans-Hexadec-2-enoyl-CoA + H2O (R04738, EC 4.2.1.17). Catalysed by enoyl-CoA hydratase: MGMAQ_3940.
Step 3: (S)-3-Hydroxyhexadecanoyl-CoA <=> 3-Oxopalmitoyl-CoA. (S)-3-Hydroxyhexadecanoyl-CoA + NAD+ <=> 3-Oxopalmitoyl-CoA + NADH + H+ (R04737, EC 1.1.1.35). Catalysed by 3-hydroxyacyl-CoA dehydrogenase: MGMAQ_1327.
Step 4: 3-Oxopalmitoyl-CoA <=> Tetradecanoyl-CoA + Acetyl-CoA. Tetradecanoyl-CoA + Acetyl-CoA <=> CoA + 3-Oxopalmitoyl-CoA (R03991, EC 2.3.1.16). Catalysed by acetyl-CoA acyltransferase: fadA (MGMAQ_1326).
Step 5: Tetradecanoyl-CoA => trans-Tetradec-2-enoyl-CoA. Tetradecanoyl-CoA + FAD <=> trans-Tetradec-2-enoyl-CoA + FADH2 (R03990, EC 1.3.99.-). Catalysed by acyl-CoA dehydrogenase: fadE.
Step 6: trans-Tetradec-2-enoyl-CoA <=> (S)-3-Hydroxytetradecanoyl-CoA. (S)-3-Hydroxytetradecanoyl-CoA <=> trans-Tetradec-2-enoyl-CoA + H2O (R04740, EC 4.2.1.17). Catalysed by enoyl-CoA hydratase: MGMAQ_3940.
Step 7: (S)-3-Hydroxytetradecanoyl-CoA <=> 3-Oxotetradecanoyl-CoA. (S)-3-Hydroxytetradecanoyl-CoA + NAD+ <=> 3-Oxotetradecanoyl-CoA + NADH (R04739, EC 1.1.1.35). Catalysed by 3-hydroxyacyl-CoA dehydrogenase: MGMAQ_1327.
Step 8: 3-Oxotetradecanoyl-CoA <=> Lauroyl-CoA + Acetyl-CoA. Lauroyl-CoA + Acetyl-CoA <=> CoA + 3-Oxotetradecanoyl-CoA (R03858, EC 2.3.1.16). Catalysed by acetyl-CoA acyltransferase: fadA.
Step 9: Lauroyl-CoA => 2-trans-Dodecenoyl-CoA. Lauroyl-CoA + FAD <=> 2-trans-Dodecenoyl-CoA + FADH2 (R03857, EC 1.3.99.-). Catalysed by acyl-CoA dehydrogenase: fadE.
Step 10: 2-trans-Dodecenoyl-CoA <=> (S)-3-Hydroxydodecanoyl-CoA. (S)-3-Hydroxydodecanoyl-CoA <=> 2-trans-Dodecenoyl-CoA + H2O (R04170, EC 4.2.1.17). Catalysed by enoyl-CoA hydratase: MGMAQ_3940.
Step 11: (S)-3-Hydroxydodecanoyl-CoA <=> 3-Oxododecanoyl-CoA. (S)-3-Hydroxydodecanoyl-CoA + NAD+ <=> 3-Oxododecanoyl-CoA + NADH + H+ (R04741, EC 1.1.1.35). Catalysed by 3-hydroxyacyl-CoA dehydrogenase: MGMAQ_1327.
Step 12: 3-Oxododecanoyl-CoA <=> Decanoyl-CoA + Acetyl-CoA. Decanoyl-CoA + Acetyl-CoA <=> CoA + 3-Oxododecanoyl-CoA (R04742, EC 2.3.1.16). Catalysed by acetyl-CoA acyltransferase: fadA.
Step 13: Decanoyl-CoA => trans-Dec-2-enoyl-CoA. Decanoyl-CoA + FAD <=> trans-Dec-2-enoyl-CoA + FADH2 (R04754, EC 1.3.99.-). Catalysed by acyl-CoA dehydrogenase: fadE.
Step 14: trans-Dec-2-enoyl-CoA <=> (S)-Hydroxydecanoyl-CoA. (S)-Hydroxydecanoyl-CoA <=> trans-Dec-2-enoyl-CoA + H2O (R04744, EC 4.2.1.17). Catalysed by enoyl-CoA hydratase: MGMAQ_3940.
Step 15: (S)-Hydroxydecanoyl-CoA <=> 3-Oxodecanoyl-CoA. (S)-Hydroxydecanoyl-CoA + NAD+ <=> 3-Oxodecanoyl-CoA + NADH + H+ (R04743, EC 1.1.1.35). Catalysed by 3-hydroxyacyl-CoA dehydrogenase: MGMAQ_1327.
Step 16: 3-Oxodecanoyl-CoA <=> Octanoyl-CoA + Acetyl-CoA. Octanoyl-CoA + Acetyl-CoA <=> CoA + 3-Oxodecanoyl-CoA (R03778, EC 2.3.1.16). Catalysed by acetyl-CoA acyltransferase: fadA.
Step 17: Octanoyl-CoA => trans-Oct-2-enoyl-CoA. Octanoyl-CoA + FAD <=> trans-Oct-2-enoyl-CoA + FADH2 (R03777, EC 1.3.99.-). Catalysed by acyl-CoA dehydrogenase: fadE.
Step 18: trans-Oct-2-enoyl-CoA <=> (S)-3-Hydroxyoctanoyl-CoA. (S)-3-Hydroxyoctanoyl-CoA <=> trans-Oct-2-enoyl-CoA + H2O (R04746, EC 4.2.1.17). Catalysed by enoyl-CoA hydratase: MGMAQ_3940.
Step 19: (S)-3-Hydroxyoctanoyl-CoA <=> 3-Oxooctanoyl-CoA. (S)-3-Hydroxyoctanoyl-CoA + NAD+ <=> 3-Oxooctanoyl-CoA + NADH + H+ (R04745, EC 1.1.1.35). Catalysed by 3-hydroxyacyl-CoA dehydrogenase: MGMAQ_1327.
Step 20: 3-Oxooctanoyl-CoA <=> Hexanoyl-CoA + Acetyl-CoA. Hexanoyl-CoA + Acetyl-CoA <=> CoA + 3-Oxooctanoyl-CoA (R04747, EC 2.3.1.16). Catalysed by acetyl-CoA acyltransferase: fadA.
Step 21: Hexanoyl-CoA => trans-Hex-2-enoyl-CoA. Hexanoyl-CoA + FAD <=> trans-Hex-2-enoyl-CoA + FADH2 (R04751, EC 1.3.99.-). Catalysed by acyl-CoA dehydrogenase: fadE.
Step 22: trans-Hex-2-enoyl-CoA <=> (S)-Hydroxyhexanoyl-CoA. (S)-Hydroxyhexanoyl-CoA <=> trans-Hex-2-enoyl-CoA + H2O (R04749, EC 4.2.1.17). Catalysed by enoyl-CoA hydratase: MGMAQ_3940.
Step 23: (S)-Hydroxyhexanoyl-CoA <=> 3-Oxohexanoyl-CoA. (S)-Hydroxyhexanoyl-CoA + NAD+ <=> 3-Oxohexanoyl-CoA + NADH + H+ (R04748, EC 1.1.1.35). Catalysed by 3-hydroxyacyl-CoA dehydrogenase: MGMAQ_1327.
Step 24: 3-Oxohexanoyl-CoA <=> Butanoyl-CoA + Acetyl-CoA. Acetyl-CoA + Butanoyl-CoA <=> CoA + 3-Oxohexanoyl-CoA (R01177, EC 2.3.1.16, 2.3.1.9). Catalysed by acetyl-CoA C-acetyltransferase: phbA (MGMAQ_2135), phbA (MGMAQ_2990); acetyl-CoA acyltransferase: fadA.
Step 25: Butanoyl-CoA <=> Crotonoyl-CoA. Butanoyl-CoA + FAD <=> FADH2 + Crotonoyl-CoA (R01175, EC 1.3.99.-). Catalysed by acyl-CoA dehydrogenase: fadE.
Step 26: Crotonoyl-CoA <=> (S)-3-Hydroxybutanoyl-CoA. (S)-3-Hydroxybutanoyl-CoA <=> Crotonoyl-CoA + H2O (R03026, EC 4.2.1.17). Catalysed by enoyl-CoA hydratase: MGMAQ_3940.
Step 27: (S)-3-Hydroxybutanoyl-CoA <=> Acetoacetyl-CoA. (S)-3-Hydroxybutanoyl-CoA + NAD+ <=> Acetoacetyl-CoA + NADH + H+ (R01975, EC 1.1.1.35). Catalysed by 3-hydroxyacyl-CoA dehydrogenase: MGMAQ_1327.
Step 28: Acetoacetyl-CoA <=> Acetyl-CoA. 2 Acetyl-CoA <=> CoA + Acetoacetyl-CoA (R00238, EC 2.3.1.16, 2.3.1.9). Catalysed by acetyl-CoA C-acetyltransferase: phbA; acetyl-CoA acyltransferase: fadA.

Reaction sequence 3 (genes listed for only part of it)
Step 1: Acetyl-CoA => Malonyl-CoA. ATP + Acetyl-CoA + HCO3- <=> ADP + Orthophosphate + Malonyl-CoA (R00742, EC 6.4.1.2). Catalysed by acetyl-CoA carboxylase, biotin carboxylase subunit: accC (MGMAQ_1302); acetyl-CoA carboxylase carboxyl transferase subunit alpha: accA (MGMAQ_2794); acetyl-CoA carboxylase carboxyl transferase subunit beta: accD (MGMAQ_0631); acetyl-CoA carboxylase biotin carboxyl carrier protein: accB (MGMAQ_1303).
Step 2: Malonyl-CoA => Malonyl-[acyl-carrier protein]. Malonyl-CoA + Acyl-carrier protein <=> CoA + Malonyl-[acyl-carrier protein] (R01626, EC 2.3.1.39). Catalysed by [acyl-carrier-protein] S-malonyltransferase: fabD (MGMAQ_2567).
Step 3: From the substrate of step 1: Acetyl-CoA => Acetyl-[acyl-carrier protein]. Reaction R01624. No gene is listed for this step.
Step 4: Acetyl-[acyl-carrier protein] + Malonyl-[acyl-carrier protein] => Acetoacetyl-[acp]. Reaction R04355 (fabF), as in step 1 of reaction sequence 1.
- Alternative to steps 3-4: Acetyl-CoA + Malonyl-[acyl-carrier protein] => Acetoacetyl-[acp]. Acetyl-CoA + Malonyl-[acyl-carrier protein] <=> Acetoacetyl-[acp] + CoA + CO2 (R10707, EC 2.3.1.180). Catalysed by 3-oxoacyl-[acyl-carrier-protein] synthase III: fabH (MGMAQ_1921).

Further reactions
- Hexadecanoic acid => Palmitoyl-CoA. ATP + Hexadecanoic acid + CoA <=> AMP + Palmitoyl-CoA + Diphosphate (R01280, EC 6.2.1.3). Catalysed by long-chain-fatty-acid---CoA ligase: fadD (MGMAQ_1324), MGMAQ_2208.
- Hexadecanoyl-[acp] => 3-Oxostearoyl-[acp]. Hexadecanoyl-[acp] + Malonyl-[acyl-carrier protein] <=> 3-Oxostearoyl-[acp] + Acyl-carrier protein + CO2 (R07762, EC 2.3.1.179). Catalysed by 3-oxoacyl-[acyl-carrier-protein] synthase II: fabF.
- 3-Oxostearoyl-[acp] => (3R)-3-Hydroxyoctadecanoyl-[acyl-carrier protein]. 3-Oxostearoyl-[acp] + NADPH + H+ <=> (3R)-3-Hydroxyoctadecanoyl-[acyl-carrier protein] + NADP+ (R07763, EC 1.1.1.100). Catalysed by 3-oxoacyl-[acyl-carrier protein] reductase: fabG, MGMAQ_3683, MGMAQ_3710.
- (3R)-3-Hydroxyoctadecanoyl-[acyl-carrier protein] => (2E)-Octadecenoyl-[acp]. (3R)-3-Hydroxyoctadecanoyl-[acyl-carrier protein] <=> (2E)-Octadecenoyl-[acp] + H2O (R07764, EC 2.3.1.-, 4.2.1.-). Catalysed by 3-hydroxyacyl-[acyl-carrier-protein] dehydratase: fabZ.
- (2E)-Octadecenoyl-[acp] => Octadecanoyl-[acyl-carrier protein]. (2E)-Octadecenoyl-[acp] + NADH + H+ <=> Octadecanoyl-[acyl-carrier protein] + NAD+ (R07765, EC 1.3.1.9). Catalysed by enoyl-[acyl-carrier protein] reductase I: fabI; enoyl-[acyl-carrier protein] reductase II: MGMAQ_1263.

The pathway described above: Fatty acid metabolism - Magnetospira sp. QH-2
KEGG pathway magq01212
Class: Pathway map

Modules complete in this genome
- beta-Oxidation, acyl-CoA synthesis (M00086)
- Fatty acid biosynthesis, initiation (M00082)
- Fatty acid biosynthesis, elongation (M00083)
- beta-Oxidation (M00087)

Related pathways
- Citrate cycle (TCA cycle)
